One subsystem of Path2Models BMID000000140987, a genome-scale metabolic model of Staphylococcus aureus subsp. aureus VC40: 43 reactions and 14 genes.
The model assigns no subsystems; reactions are grouped by the KEGG pathway of their KEGG reaction, so a group may be only a fragment of its pathway. Arrows are two-way because the pipeline did not curate directions.

1. R07765, EC 1.3.1.93
   H(+) + NADH(2-) + (2E)-Octadecenoyl-[acp] <=> Octadecanoyl-[acyl-carrier protein] + NAD(+)  (intracellular)
   Genes: SAVC_04220

2. Hexadecanoyl-[acyl-carrier protein]:malonyl-CoA C-acyltransferase(decarboxylating, oxoacyl- and enoyl-reducing), EC 1.3.1.9, 2.3.1.86
   H(+) + NADH(2-) + trans-Hexadec-2-enoyl-[acp] <=> NAD(+) + palmitoyl-[acyl-carrier protein]  (intracellular)
   Genes: SAVC_04220

3. R07762, EC 2.3.1.179, 2.3.1.199, 2.3.1.41
   CO(2) + 3-Oxostearoyl-[acp] + holo-[acyl-carrier protein] <=> carboxyacetyl-[acyl-carrier protein] + palmitoyl-[acyl-carrier protein]  (intracellular)
   Genes: SAVC_04090

4. Hexadecanoyl-[acyl-carrier protein:malonyl-CoA C-acyltransferase(decarboxylating, oxoacyl- and enoyl-reducing and thioester-hydrolysing), EC 1.3.1.10, 2.3.1.85
   H(+) + trans-Hexadec-2-enoyl-[acp] + NADPH <=> NADP(+) + palmitoyl-[acyl-carrier protein]  (intracellular)
   Genes: SAVC_04220

5. R07763, EC 1.1.1.100
   H(+) + 3-Oxostearoyl-[acp] + NADPH <=> 3-Hydroxyoctadecanoyl-[acp] + NADP(+)  (intracellular)
   Genes: SAVC_05320 or SAVC_05565

6. R07764, EC 4.2.1.134
   H2O + (2E)-Octadecenoyl-[acp] <=> 3-Hydroxyoctadecanoyl-[acp]  (intracellular)
   Genes: SAVC_09370

7. (3R)-3-Hydroxypalmitoyl-[acyl-carrier-protein]:NADP+ oxidoreductase, EC 1.1.1.100, 2.3.1.85, 2.3.1.86
   H(+) + 3-oxopalmitoyl-[acyl-carrier protein] + NADPH <=> (3R)-3-Hydroxypalmitoyl-[acyl-carrier protein] + NADP(+)  (intracellular)
   Genes: SAVC_05320 or SAVC_05565

8. (3R)-3-Hydroxypalmitoyl-[acyl-carrier-protein] hydro-lyase, EC 2.3.1.85, 2.3.1.86, 4.2.1.59, 4.2.1.61
   H2O + trans-Hexadec-2-enoyl-[acp] <=> (3R)-3-Hydroxypalmitoyl-[acyl-carrier protein]  (intracellular)
   Genes: SAVC_09370

9. (3R)-3-Hydroxytetradecanoyl-[acyl-carrier-protein]:NADP+ oxidoreductase, EC 1.1.1.100, 2.3.1.85, 2.3.1.86
   H(+) + 3-Oxotetradecanoyl-[acp] + NADPH <=> (3R)-3-Hydroxytetradecanoyl-[acyl-carrier protein] + NADP(+)  (intracellular)
   Genes: SAVC_05320 or SAVC_05565

10. (3R)-3-Hydroxypalmitoyl-[acyl-carrier-protein] hydro-lyase, EC 2.3.1.85, 2.3.1.86, 4.2.1.59, 4.2.1.61
   H2O + trans-Tetradec-2-enoyl-[acp] <=> (3R)-3-Hydroxytetradecanoyl-[acyl-carrier protein]  (intracellular)
   Genes: SAVC_09370

11. (3R)-3-Hydroxydodecanoyl-[acyl-carrier-protein]:NADP+ oxidoreductase, EC 1.1.1.100, 2.3.1.85, 2.3.1.86
   H(+) + 3-Oxododecanoyl-[acp] + NADPH <=> (R)-3-Hydroxydodecanoyl-[acp] + NADP(+)  (intracellular)
   Genes: SAVC_05320 or SAVC_05565

12. (3R)-3-Hydroxybutanoyl-[acyl-carrier-protein] hydro-lyase, EC 2.3.1.85, 2.3.1.86, 4.2.1.58, 4.2.1.59, 4.2.1.60, 4.2.1.61
   H2O + trans-Dodec-2-enoyl-[acp] <=> (R)-3-Hydroxydodecanoyl-[acp]  (intracellular)
   Genes: SAVC_09370

13. (3R)-3-Hydroxydecanoyl-[acyl-carrier-protein]:NADP+ oxidoreductase, EC 1.1.1.100, 2.3.1.85, 2.3.1.86
   H(+) + 3-Oxodecanoyl-[acp] + NADPH <=> (3R)-3-Hydroxydecanoyl-[acyl-carrier protein] + NADP(+)  (intracellular)
   Genes: SAVC_05320 or SAVC_05565

14. (3R)-3-Hydroxybutanoyl-[acyl-carrier-protein] hydro-lyase, EC 2.3.1.85, 2.3.1.86, 4.2.1.58, 4.2.1.59, 4.2.1.60, 4.2.1.61
   H2O + trans-Dec-2-enoyl-[acp] <=> (3R)-3-Hydroxydecanoyl-[acyl-carrier protein]  (intracellular)
   Genes: SAVC_09370

15. (3R)-3-Hydroxyoctanoyl-[acyl-carrier-protein]:NADP+ oxidoreductase, EC 1.1.1.100, 2.3.1.85, 2.3.1.86
   H(+) + 3-Oxooctanoyl-[acp] + NADPH <=> (3R)-3-Hydroxyoctanoyl-[acyl-carrier protein] + NADP(+)  (intracellular)
   Genes: SAVC_05320 or SAVC_05565

16. (3R)-3-Hydroxybutanoyl-[acyl-carrier-protein] hydro-lyase, EC 2.3.1.85, 2.3.1.86, 4.2.1.58, 4.2.1.59, 4.2.1.61
   H2O + trans-Oct-2-enoyl-[acp] <=> (3R)-3-Hydroxyoctanoyl-[acyl-carrier protein]  (intracellular)
   Genes: SAVC_09370

17. (3R)-3-Hydroxyhexanoyl-[acyl-carrier-protein]:NADP+ oxidoreductase, EC 1.1.1.100, 2.3.1.85, 2.3.1.86
   H(+) + 3-Oxohexanoyl-[acp] + NADPH <=> (R)-3-Hydroxyhexanoyl-[acp] + NADP(+)  (intracellular)
   Genes: SAVC_05320 or SAVC_05565

18. (3R)-3-Hydroxybutanoyl-[acyl-carrier-protein] hydro-lyase, EC 2.3.1.85, 2.3.1.86, 4.2.1.58, 4.2.1.59
   H2O + trans-Hex-2-enoyl-[acp] <=> (R)-3-Hydroxyhexanoyl-[acp]  (intracellular)
   Genes: SAVC_09370

19. (3R)-3-Hydroxybutanoyl-[acyl-carrier protein]:NADP+ oxidoreductase, EC 1.1.1.100, 2.3.1.85, 2.3.1.86
   H(+) + acetoacetyl-[acyl-carrier protein] + NADPH <=> NADP(+) + (3R)-3-Hydroxybutanoyl-[acyl-carrier protein]  (intracellular)
   Genes: SAVC_05320 or SAVC_05565

20. (3R)-3-Hydroxybutanoyl-[acyl-carrier-protein] hydro-lyase, EC 4.2.1.58, 4.2.1.59
   H2O + But-2-enoyl-[acyl-carrier protein] <=> (3R)-3-Hydroxybutanoyl-[acyl-carrier protein]  (intracellular)
   Genes: SAVC_09370

21. Tetradecanoyl-[acyl-carrier protein]:malonyl-CoA C-acyltransferase(decarboxylating, oxoacyl- and enoyl-reducing and thioester-hydrolysing), EC 1.3.1.10, 2.3.1.85
   H(+) + trans-Tetradec-2-enoyl-[acp] + NADPH <=> NADP(+) + myristoyl-[acyl-carrier protein]  (intracellular)
   Genes: SAVC_04220

22. Tetradecanoyl-[acyl-carrier protein]:malonyl-[acyl-carrier-protein] C-acyltransferase (decarboxylating), EC 2.3.1.179, 2.3.1.180, 2.3.1.41, 2.3.1.85, 2.3.1.86
   CO(2) + 3-oxopalmitoyl-[acyl-carrier protein] + holo-[acyl-carrier protein] <=> carboxyacetyl-[acyl-carrier protein] + myristoyl-[acyl-carrier protein]  (intracellular)
   Genes: SAVC_04090

23. Acyl-[acyl-carrier-protein]:malonyl-[acyl-carrier-protein] C-acyltransferase (decarboxylating), EC 2.3.1.179, 2.3.1.180, 2.3.1.41, 2.3.1.85, 2.3.1.86
   acetyl-[acyl-carrier protein] + carboxyacetyl-[acyl-carrier protein] <=> acetoacetyl-[acyl-carrier protein] + CO(2) + holo-[acyl-carrier protein]  (intracellular)
   Genes: SAVC_04085 or SAVC_04090

24. acetyl-CoA:[acyl-carrier-protein] S-acetyltransferase, EC 2.3.1.179, 2.3.1.180, 2.3.1.38, 2.3.1.41, 2.3.1.85, 2.3.1.86
   CoA + acetyl-[acyl-carrier protein] <=> acetyl-CoA(4-) + holo-[acyl-carrier protein]  (intracellular)
   Genes: SAVC_04085

25. dodecanoyl-[acyl-carrier-protein]:malonyl-[acyl-carrier-protein] C-acyltransferase (decarboxylating), EC 2.3.1.179, 2.3.1.180, 2.3.1.41, 2.3.1.85, 2.3.1.86
   CO(2) + 3-Oxotetradecanoyl-[acp] + holo-[acyl-carrier protein] <=> carboxyacetyl-[acyl-carrier protein] + a dodecanoyl-[acp]  (intracellular)
   Genes: SAVC_04090

26. Dodecanoyl-[acyl-carrier protein]:malonyl-CoA C-acyltransferase(decarboxylating, oxoacyl- and enoyl-reducing), EC 1.3.1.9, 2.3.1.86
   H(+) + NADH(2-) + trans-Dodec-2-enoyl-[acp] <=> a dodecanoyl-[acp] + NAD(+)  (intracellular)
   Genes: SAVC_04220

27. Dodecanoyl-[acyl-carrier protein]: malonyl-CoA C-acyltransferase(decarboxylating, oxoacyl- and enoyl-reducing and thioester-hydrolysing), EC 1.3.1.10, 2.3.1.85
   H(+) + trans-Dodec-2-enoyl-[acp] + NADPH <=> NADP(+) + a dodecanoyl-[acp]  (intracellular)
   Genes: SAVC_04220

28. Decanoyl-[acyl-carrier protein]:malonyl-CoA C-acyltransferase(decarboxylating, oxoacyl- and enoyl-reducing and thioester-hydrolysing), EC 1.3.1.10, 2.3.1.85
   H(+) + trans-Dec-2-enoyl-[acp] + NADPH <=> decanoyl-[acyl-carrier protein] + NADP(+)  (intracellular)
   Genes: SAVC_04220

29. Decanoyl-[acyl-carrier protein]:malonyl-[acyl-carrier-protein] C-acyltransferase (decarboxylating), EC 2.3.1.179, 2.3.1.180, 2.3.1.41, 2.3.1.85, 2.3.1.86
   CO(2) + 3-Oxododecanoyl-[acp] + holo-[acyl-carrier protein] <=> decanoyl-[acyl-carrier protein] + carboxyacetyl-[acyl-carrier protein]  (intracellular)
   Genes: SAVC_04090

30. Decanoyl-[acyl-carrier protein]:malonyl-CoA C-acyltransferase(decarboxylating, oxoacyl- and enoyl-reducing), EC 1.3.1.9, 2.3.1.86
   H(+) + NADH(2-) + trans-Dec-2-enoyl-[acp] <=> decanoyl-[acyl-carrier protein] + NAD(+)  (intracellular)
   Genes: SAVC_04220

31. Tetradecanoyl-[acyl-carrier protein]:malonyl-CoA C-acyltransferase(decarboxylating, oxoacyl- and enoyl-reducing), EC 1.3.1.9, 2.3.1.86
   H(+) + NADH(2-) + trans-Tetradec-2-enoyl-[acp] <=> myristoyl-[acyl-carrier protein] + NAD(+)  (intracellular)
   Genes: SAVC_04220

32. Octanoyl-[acyl-carrier protein]:malonyl-CoA C-acyltransferase(decarboxylating, oxoacyl- and enoyl-reducing), EC 1.3.1.9, 2.3.1.86
   H(+) + NADH(2-) + trans-Oct-2-enoyl-[acp] <=> NAD(+) + octanoyl-[acyl-carrier protein]  (intracellular)
   Genes: SAVC_04220

33. Hexanoyl-[acyl-carrier protein]:malonyl-CoA C-acyltransferase(decarboxylating, oxoacyl- and enoyl-reducing), EC 1.3.1.9, 2.3.1.86
   H(+) + NADH(2-) + trans-Hex-2-enoyl-[acp] <=> Hexanoyl-[acp] + NAD(+)  (intracellular)
   Genes: SAVC_04220

34. hexanoyl-[acyl-carrier protein]:malonyl-[acyl-carrier-protein] C-acyltransferase (decarboxylating), EC 2.3.1.179, 2.3.1.180, 2.3.1.41, 2.3.1.85, 2.3.1.86
   CO(2) + 3-Oxooctanoyl-[acp] + holo-[acyl-carrier protein] <=> carboxyacetyl-[acyl-carrier protein] + Hexanoyl-[acp]  (intracellular)
   Genes: SAVC_04090

35. Hexanoyl-[acyl-carrier protein]:oxoacyl- and enoyl-reducing and thioester-hydrolysing), EC 1.3.1.10, 2.3.1.85
   H(+) + trans-Hex-2-enoyl-[acp] + NADPH <=> Hexanoyl-[acp] + NADP(+)  (intracellular)
   Genes: SAVC_04220

36. Octanoyl-[acyl-carrier protein]:malonyl-CoA C-acyltransferase(decarboxylating, oxoacyl- and enoyl-reducing and thioester-hydrolysing), EC 1.3.1.10, 2.3.1.85
   H(+) + trans-Oct-2-enoyl-[acp] + NADPH <=> NADP(+) + octanoyl-[acyl-carrier protein]  (intracellular)
   Genes: SAVC_04220

37. Butyryl-[acyl-carrier protein]:malonyl-CoA C-acyltransferase(decarboxylating, oxoacyl- and enoyl-reducing and thioester-hydrolysing), EC 1.3.1.10
   H(+) + But-2-enoyl-[acyl-carrier protein] + NADPH <=> Butyryl-[acp] + NADP(+)  (intracellular)
   Genes: SAVC_04220

38. butyryl-[acyl-carrier protein]:malonyl-[acyl-carrier-protein] C-acyltransferase (decarboxylating), EC 2.3.1.179, 2.3.1.180, 2.3.1.41, 2.3.1.85, 2.3.1.86
   CO(2) + 3-Oxohexanoyl-[acp] + holo-[acyl-carrier protein] <=> carboxyacetyl-[acyl-carrier protein] + Butyryl-[acp]  (intracellular)
   Genes: SAVC_04090

39. Butyryl-[acyl-carrier protein]:malonyl-CoA C-acyltransferase(decarboxylating, oxoacyl- and enoyl-reducing), EC 1.3.1.9, 2.3.1.86
   H(+) + NADH(2-) + But-2-enoyl-[acyl-carrier protein] <=> Butyryl-[acp] + NAD(+)  (intracellular)
   Genes: SAVC_04220

40. Octanoyl-[acyl-carrier protein]:malonyl-[acyl-carrier-protein] C-acyltransferase (decarboxylating), EC 2.3.1.179, 2.3.1.180, 2.3.1.41, 2.3.1.85, 2.3.1.86
   CO(2) + 3-Oxodecanoyl-[acp] + holo-[acyl-carrier protein] <=> carboxyacetyl-[acyl-carrier protein] + octanoyl-[acyl-carrier protein]  (intracellular)
   Genes: SAVC_04090

41. Malonyl-CoA:[acyl-carrier-protein] S-malonyltransferase, EC 2.3.1.0, 2.3.1.39, 2.3.1.85, 2.3.1.86
   CoA + carboxyacetyl-[acyl-carrier protein] <=> malonyl-CoA(5-) + holo-[acyl-carrier protein]  (intracellular)
   Genes: SAVC_05315

42. Acetyl-CoA:carbon-dioxide ligase (ADP-forming), EC 6.4.1.2
   H(+) + malonyl-CoA(5-) + ADP + phosphate <=> acetyl-CoA(4-) + ATP + bicarbonate  (intracellular)
   Genes: SAVC_06880 or SAVC_06885 or SAVC_07280 or SAVC_07285 or SAVC_07710 or SAVC_07715

43. Palmitate:CoA ligase (AMP-forming), EC 6.2.1.12, 6.2.1.3
   diphosphate(3-) + AMP + palmitoyl-CoA <=> palmitate + CoA + ATP  (intracellular)
   Genes: SAVC_00910

Subsystem: Fatty acid biosynthesis